One subsystem of Path2Models BMID000000141687, a genome-scale metabolic model of Rubrobacter xylanophilus (strain DSM 9941 / NBRC 16129): 16 reactions and 23 genes.
The model assigns no subsystems; reactions are grouped by the KEGG pathway of their KEGG reaction, so a group may be only a fragment of its pathway. Arrows are two-way because the pipeline did not curate directions.

1. UDP-N-acetylmuramoyl-L-alanyl-D-glutamyl-meso-2,6-diaminoheptanedioate:D-alanyl-D-alanine ligase(ADP-forming), EC 6.3.2.10, 6.3.2.15
   H(+) + UDP-N-acetylmuramoyl-L-alanyl-D-glutamyl-6-carboxy-L-lysyl-D-alanyl-D-alanine + ADP + phosphate <-> UDP-N-acetylmuramoyl-L-alanyl-D-gamma-glutamyl-meso-2,6-diaminoheptanedioate(4-) + ATP + D-alanyl-D-alanine  (intracellular)
   Genes: Rxyl_1497 or MetaCyc_GH8O_1522_MONOMER

2. D-alanine:D-alanine ligase (ADP-forming), EC 6.3.2.4
   H(+) + D-alanyl-D-alanine + ADP + phosphate <-> 2 D-alanine zwitterion + ATP  (intracellular)
   Genes: Rxyl_2329 or Rxyl_2952 or MetaCyc_GH8O_2379_MONOMER or MetaCyc_GH8O_3014_MONOMER

3. UDP-N-acetylmuramoyl-L-alanyl-D-glutamyl-L-lysine:alanyl-D-alanine ligase (ADP-forming), EC 6.3.2.10
   H(+) + ADP + UDP-N-acetyl-alpha-D-muramoyl-L-alanyl-gamma-D-glutamyl-L-lysyl-D-alanyl-D-alanine + phosphate <-> ATP + D-alanyl-D-alanine + UDP-N-acetylmuramoyl-L-alanyl-D-gamma-glutamyl-L-lysine(3-)  (intracellular)
   Genes: Rxyl_1497

4. UDP-N-acetylmuramoyl-L-alanyl-D-glutamate:L-lysine gamma-ligase (ADP-forming), EC 6.3.2.7
   H(+) + ADP + UDP-N-acetylmuramoyl-L-alanyl-D-gamma-glutamyl-L-lysine(3-) + phosphate <-> ATP + L-lysinium(1+) + UDP-N-acetylmuramoyl-L-alanyl-D-glutamate(4-)  (intracellular)
   Genes: MetaCyc_GH8O_2355_MONOMER

5. UDP-N-acetylmuramoyl-L-alanyl-D-glutamate:(L)-meso-2,6-diaminoheptanedioate gamma-ligase (ADP-forming), EC 6.3.2.13
   H(+) + UDP-N-acetylmuramoyl-L-alanyl-D-gamma-glutamyl-meso-2,6-diaminoheptanedioate(4-) + ADP + phosphate <-> ATP + meso-2,6-diaminopimelic acid dizwitterion + UDP-N-acetylmuramoyl-L-alanyl-D-glutamate(4-)  (intracellular)
   Genes: Rxyl_2305 or MetaCyc_GH8O_2355_MONOMER

6. UDP-N-acetylmuramoyl-L-alanine:D-glutamate ligase(ADP-forming), EC 6.3.2.9
   H(+) + ADP + phosphate + UDP-N-acetylmuramoyl-L-alanyl-D-glutamate(4-) <-> UDP-N-acetylmuramoyl-L-alaninate(3-) + ATP + D-glutamate  (intracellular)
   Genes: Rxyl_1495 or MetaCyc_GH8O_1520_MONOMER

7. UDP-N-acetylmuramate:L-alanine ligase (ADP-forming), EC 6.3.2.8
   H(+) + UDP-N-acetylmuramoyl-L-alaninate(3-) + ADP + phosphate <-> ATP + L-alanine zwitterion + UDP-N-acetyl-alpha-D-muramate  (intracellular)
   Genes: Rxyl_1492 or MetaCyc_GH8O_1517_MONOMER

8. UDP-N-acetylmuramate:NADP+ oxidoreductase, EC 1.1.1.158
   H(+) + NADH(2-) + UDP-N-acetyl-3-O-(1-carboxylatovinyl)-alpha-D-glucosamine <-> UDP-N-acetyl-alpha-D-muramate + NAD(+)  (intracellular)
   Genes: Rxyl_2807

9. UDP-N-acetylmuramate:NADP+ oxidoreductase, EC 1.1.1.158
   H(+) + UDP-N-acetyl-3-O-(1-carboxylatovinyl)-alpha-D-glucosamine + NADPH <-> NADP(+) + UDP-N-acetyl-alpha-D-muramate  (intracellular)
   Genes: Rxyl_2807 or MetaCyc_GH8O_2867_MONOMER

10. undecaprenyl-diphosphate phosphohydrolase, EC 3.6.1.27
   H2O + Undecaprenyl diphosphate <-> H(+) + ditrans,octacis-undecaprenyl phosphate + phosphate  (intracellular)
   Genes: Rxyl_1243 or MetaCyc_GH8O_1261_MONOMER

11. UDPMurAc(oyl-L-Ala-D-gamma-Glu-L-Lys-D-Ala-D-Ala):undecaprenyl-phosphate phospho-N-acetylmuramoyl-pentapeptide-transferase, EC 2.7.8.13
   undecaprenyldiphosphonato-N-acetylmuramoyl-L-alanyl-D-gamma-glutamyl-L-lysyl-D-alanyl-D-alanine + UMP(2-) <-> UDP-N-acetyl-alpha-D-muramoyl-L-alanyl-gamma-D-glutamyl-L-lysyl-D-alanyl-D-alanine + ditrans,octacis-undecaprenyl phosphate  (intracellular)
   Genes: Rxyl_1496

12. UDP-N-acetylmuramoyl-L-alanyl-gamma-D-glutamyl-meso-2,6-diaminopimeloyl-D-alanyl-D-alanine:undecaprenyl-phosphate phospho-N-acetylmuramoyl-pentapeptide-transferase, EC 2.7.8.13
   UDP-N-acetylmuramoyl-L-alanyl-D-glutamyl-6-carboxy-L-lysyl-D-alanyl-D-alanine + ditrans,octacis-undecaprenyl phosphate <-> N-acetylmuramoyl-L-alanyl-D-glutamyl-meso-2,6-diaminopimelyl-D-alanyl-D-alanine-diphosphoundecaprenol + UMP(2-)  (intracellular)
   Genes: Rxyl_1496 or MetaCyc_GH8O_1521_MONOMER

13. UDP-N-acetyl-D-glucosamine:undecaprenyl-diphospho-N-acetylmuramoyl-L-alanyl-gamma-D-glutamyl-meso-2,6-diaminopimeloyl-D-alanyl-D-alanine 4-beta-N-acetylglucosaminlytransferase, EC 2.4.1.227
   H(+) + N-acetylmuramoyl-L-alanyl-D-glutamyl-meso-2,6-diaminopimelyl-D-alanyl-D-alanine-diphosphoundecaprenyl-N-acetylglucosamine + UDP <-> N-acetylmuramoyl-L-alanyl-D-glutamyl-meso-2,6-diaminopimelyl-D-alanyl-D-alanine-diphosphoundecaprenol + UDP-N-acetyl-alpha-D-glucosamine(2-)  (intracellular)
   Genes: Rxyl_1493 or MetaCyc_GH8O_1518_MONOMER

14. Phosphoenolpyruvate:UDP-N-acetyl-D-glucosamine 1-carboxyvinyl-transferase, EC 2.5.1.7
   UDP-N-acetyl-alpha-D-glucosamine(2-) + phosphoenolpyruvate <-> UDP-N-acetyl-3-O-(1-carboxylatovinyl)-alpha-D-glucosamine + phosphate  (intracellular)
   Genes: Rxyl_1636 or MetaCyc_GH8O_1670_MONOMER

15. UDP-N-acetyl-D-glucosamine:N-acetyl-alpha-D-muramyl(oyl-L-Ala-gamma-D-Glu-L-Lys-D-Ala-D-Ala)-diphosphoundecaprenol 4-beta-N-acetylglucosaminlytransferase, EC 2.4.1.227
   H(+) + undecaprenyldiphosphonato-N-acetyl-(N-acetylglucosaminyl)muramoyl-L-alanyl-gamma-D-glutamyl-L-lysyl-D-alanyl-D-alanine + UDP <-> undecaprenyldiphosphonato-N-acetylmuramoyl-L-alanyl-D-gamma-glutamyl-L-lysyl-D-alanyl-D-alanine + UDP-N-acetyl-alpha-D-glucosamine(2-)  (intracellular)
   Genes: Rxyl_1493 or MetaCyc_GH8O_1518_MONOMER

16. [poly-N-acetyl-D-glucosaminyl-(1->4)-(N-acetyl-D-muramoylpentapeptide)]-diphosphoundecaprenol:[N-acetyl-D-glucosaminyl-(1->4)-N-acetyl-D-muramoylpentapeptide]-diphosphoundecaprenol polysaccharidetransferase, EC 2.4.1.129
   [GlcNAc-(1->4)-Mur2Ac(oyl-L-Ala-g-D-Glu-A2pm-D-Ala-D-Ala)]n-diphosphoundecaprenol + Undecaprenyl diphosphate <-> [GlcNAc-(1->4)-Mur2Ac(oyl-L-Ala-g-D-Glu-A2pm-D-Ala-D-Ala)]n-diphosphoundecaprenol + N-acetylmuramoyl-L-alanyl-D-glutamyl-meso-2,6-diaminopimelyl-D-alanyl-D-alanine-diphosphoundecaprenyl-N-acetylglucosamine  (intracellular)
   Genes: Rxyl_0022

Genes: Rxyl_1497, MetaCyc_GH8O_1522_MONOMER, Rxyl_2305, MetaCyc_GH8O_2355_MONOMER, Rxyl_1492, MetaCyc_GH8O_1517_MONOMER, Rxyl_1495, MetaCyc_GH8O_1520_MONOMER, Rxyl_2329, Rxyl_2952, MetaCyc_GH8O_2379_MONOMER, MetaCyc_GH8O_3014_MONOMER, Rxyl_1636, MetaCyc_GH8O_1670_MONOMER, Rxyl_2807, MetaCyc_GH8O_2867_MONOMER, Rxyl_1243, MetaCyc_GH8O_1261_MONOMER, Rxyl_1493, MetaCyc_GH8O_1518_MONOMER, Rxyl_1496, MetaCyc_GH8O_1521_MONOMER, Rxyl_0022

Subsystem: Peptidoglycan biosynthesis